A KEGG organism pathway
Organism: Mycolicibacterium senegalense (Prokaryotes > Bacteria > Actinomycetota > Mycolicibacterium) (part 3 of 8)
Genes are placed on KEGG's reference pathway by orthology. The organism may not use every step.

Reaction sequence 29
1. L-Aspartate <=> Iminoaspartate. L-Aspartate + Oxygen <=> Iminoaspartate + Hydrogen peroxide (R00481, EC 1.4.3.16). Catalysed by L-aspartate oxidase: K3U95_12295.
2. Iminoaspartate <=> Quinolinate. Quinolinate + 2 H2O + Orthophosphate <=> Iminoaspartate + Glycerone phosphate (R04292, EC 2.5.1.72). Catalysed by quinolinate synthase: nadA (K3U95_12290).
3. Quinolinate <=> Nicotinate D-ribonucleotide. Nicotinate D-ribonucleotide + Diphosphate + CO2 <=> Quinolinate + 5-Phospho-alpha-D-ribose 1-diphosphate (R03348, EC 2.4.2.19). Catalysed by nicotinate-nucleotide pyrophosphorylase (carboxylating): nadC (K3U95_12300).
4. Nicotinate D-ribonucleotide <=> Deamino-NAD+. ATP + Nicotinate D-ribonucleotide <=> Diphosphate + Deamino-NAD+ (R03005, EC 2.7.7.1, 2.7.7.18). Catalysed by nicotinate-nucleotide adenylyltransferase: nadD (K3U95_10390); HTH-type transcriptional regulator, transcriptional repressor of NAD biosynthesis genes: K3U95_05735.
5. Deamino-NAD+ <=> NAD+. ATP + Deamino-NAD+ + L-Glutamine + H2O <=> AMP + Diphosphate + NAD+ + L-Glutamate (R00257, EC 6.3.5.1). Catalysed by NAD+ synthase (glutamine-hydrolysing): K3U95_10355.

Reaction sequence 30
1. L-Valine <=> 3-Methyl-2-oxobutanoic acid. Reaction R01214 (K3U95_15660), as in step 5 of reaction sequence 6.
2. 3-Methyl-2-oxobutanoic acid <=> 2-Dehydropantoate. 5,10-Methylenetetrahydrofolate + 3-Methyl-2-oxobutanoic acid + H2O <=> Tetrahydrofolate + 2-Dehydropantoate (R01226, EC 2.1.2.11). Catalysed by 3-methyl-2-oxobutanoate hydroxymethyltransferase: panB (K3U95_15775).
3. 2-Dehydropantoate <=> (R)-Pantoate. (R)-Pantoate + NADP+ <=> 2-Dehydropantoate + NADPH + H+ (R02472, EC 1.1.1.169). Catalysed by 2-dehydropantoate 2-reductase: K3U95_10885, K3U95_11275.
4. New starting compound: L-Aspartate <=> beta-Alanine. L-Aspartate <=> beta-Alanine + CO2 (R00489, EC 4.1.1.11, 4.1.1.15). Catalysed by aspartate 1-decarboxylase: K3U95_25970; glutamate decarboxylase: K3U95_07060.
5. (R)-Pantoate + beta-Alanine <=> Pantothenate. ATP + (R)-Pantoate + beta-Alanine <=> AMP + Diphosphate + Pantothenate (R02473, EC 6.3.2.1). Catalysed by pantoate--beta-alanine ligase: panC (K3U95_25975).

Reaction sequence 31
1. Pantothenate <=> D-4'-Phosphopantothenate. ATP + Pantothenate <=> ADP + D-4'-Phosphopantothenate (R03018, EC 2.7.1.33). Catalysed by type I pantothenate kinase: coaA (K3U95_21950); type III pantothenate kinase: K3U95_25965.
2. D-4'-Phosphopantothenate <=> (R)-4'-Phosphopantothenoyl-L-cysteine. CTP + D-4'-Phosphopantothenate + L-Cysteine <=> CMP + Diphosphate + (R)-4'-Phosphopantothenoyl-L-cysteine (R04231, EC 6.3.2.5). Catalysed by phosphopantothenoylcysteine decarboxylase / phosphopantothenate---cysteine ligase: coaBC (K3U95_11555).
3. (R)-4'-Phosphopantothenoyl-L-cysteine <=> Pantetheine 4'-phosphate. (R)-4'-Phosphopantothenoyl-L-cysteine <=> Pantetheine 4'-phosphate + CO2 (R03269, EC 4.1.1.36). Catalysed by phosphopantothenoylcysteine decarboxylase / phosphopantothenate---cysteine ligase: coaBC.
4. Pantetheine 4'-phosphate <=> Dephospho-CoA. ATP + Pantetheine 4'-phosphate <=> Diphosphate + Dephospho-CoA (R03035, EC 2.7.7.3). Catalysed by pantetheine-phosphate adenylyltransferase: coaD (K3U95_18165).
5. Dephospho-CoA <=> CoA. ATP + Dephospho-CoA <=> ADP + CoA (R00130, EC 2.7.1.24). Catalysed by dephospho-CoA kinase: K3U95_14795.

Reaction sequence 32
1. Pimeloyl-[acyl-carrier protein] <=> 8-Amino-7-oxononanoate. Pimeloyl-[acyl-carrier protein] + L-Alanine <=> 8-Amino-7-oxononanoate + Acyl-carrier protein + CO2 (R10124, EC 2.3.1.47). Catalysed by 8-amino-7-oxononanoate synthase: K3U95_12230.
2. New starting compound: Pimeloyl-CoA <=> 8-Amino-7-oxononanoate. Pimeloyl-CoA + L-Alanine <=> 8-Amino-7-oxononanoate + CoA + CO2 (R03210, EC 2.3.1.47). Catalysed by 8-amino-7-oxononanoate synthase: K3U95_12230.
3. 8-Amino-7-oxononanoate <=> 7,8-Diaminononanoate. S-Adenosyl-L-methionine + 8-Amino-7-oxononanoate <=> S-Adenosyl-4-methylthio-2-oxobutanoate + 7,8-Diaminononanoate (R03231, EC 2.6.1.62). Catalysed by adenosylmethionine---8-amino-7-oxononanoate aminotransferase: K3U95_12225.
4. 7,8-Diaminononanoate <=> Dethiobiotin. ATP + 7,8-Diaminononanoate + CO2 <=> ADP + Orthophosphate + Dethiobiotin (R03182, EC 6.3.3.3). Catalysed by dethiobiotin synthetase: bioD (K3U95_12235).
5. Dethiobiotin <=> Biotin. Dethiobiotin + Sulfur donor + 2 S-Adenosyl-L-methionine + 2 e- + 2 H+ <=> Biotin + 2 L-Methionine + 2 5'-Deoxyadenosine (R01078, EC 2.8.1.6). Catalysed by biotin synthase: bioB (K3U95_12250).

Reaction sequence 33
1. Sulfate <=> Adenylyl sulfate. ATP + Sulfate <=> Diphosphate + Adenylyl sulfate (R00529, EC 2.7.7.4). Catalysed by bifunctional enzyme CysN/CysC: cysC (K3U95_03090), cysN (K3U95_08385); sulfate adenylyltransferase subunit 2: cysD (K3U95_03095), cysD (K3U95_08380).
2. Adenylyl sulfate <=> 3'-Phosphoadenylyl sulfate. ATP + Adenylyl sulfate <=> ADP + 3'-Phosphoadenylyl sulfate (R00509, EC 2.7.1.25). Catalysed by bifunctional enzyme CysN/CysC: cysC, cysN.
3. 3'-Phosphoadenylyl sulfate <=> Sulfite. Thioredoxin + 3'-Phosphoadenylyl sulfate <=> Thioredoxin disulfide + Sulfite + Adenosine 3',5'-bisphosphate (R02021, EC 1.8.4.8). Catalysed by phosphoadenosine phosphosulfate reductase: K3U95_16670.
4. Sulfite <=> Hydrogen sulfide. Hydrogen sulfide + 3 NADP+ + 3 H2O <=> Sulfite + 3 NADPH + 3 H+ (R00858, EC 1.8.1.2). Catalysed by sulfite reductase (NADPH) flavoprotein alpha-component: K3U95_15325. Alternatively: Hydrogen sulfide + 6 Oxidized ferredoxin + 3 H2O <=> Sulfite + 6 Reduced ferredoxin + 6 H+ (R00859, EC 1.8.7.1). Catalysed by sulfite reductase (ferredoxin): K3U95_16665.

Reaction sequence 34
1. Acetyl-CoA <=> Malonyl-CoA. ATP + Acetyl-CoA + HCO3- <=> ADP + Orthophosphate + Malonyl-CoA (R00742, EC 6.4.1.2). Catalysed by acetyl-CoA carboxylase biotin carboxyl carrier protein: K3U95_20190; acetyl-CoA/propionyl-CoA/long-chain acyl-CoA carboxylase, biotin carboxylase, biotin carboxyl carrier protein: K3U95_20590; acetyl-CoA/propionyl-CoA carboxylase carboxyl transferase subunit: K3U95_16005.
2. Malonyl-CoA <=> Malonyl-[acyl-carrier protein]. Malonyl-CoA + Acyl-carrier protein <=> CoA + Malonyl-[acyl-carrier protein] (R01626, EC 2.3.1.39, 2.3.1.-). Catalysed by [acyl-carrier-protein] S-malonyltransferase: K3U95_06020, K3U95_15985; fatty acid synthase, bacteria type: K3U95_09645.
3. From the substrate of step 1: Acetyl-CoA <=> Acetyl-[acyl-carrier protein]. Acetyl-CoA + Acyl-carrier protein <=> CoA + Acetyl-[acyl-carrier protein] (R01624, EC 2.3.1.-). Catalysed by fatty acid synthase, bacteria type: K3U95_09645.
4. Acetyl-[acyl-carrier protein] + Malonyl-[acyl-carrier protein] <=> Acetoacetyl-[acp]. Reaction R04355 (K3U95_09645), as in step 1 of reaction sequence 1.
Alternative to steps 3-4: Acetyl-CoA + Malonyl-[acyl-carrier protein] <=> Acetoacetyl-[acp]. Acetyl-CoA + Malonyl-[acyl-carrier protein] <=> Acetoacetyl-[acp] + CoA + CO2 (R10707, EC 2.3.1.180). Catalysed by 3-oxoacyl-[acyl-carrier-protein] synthase III: K3U95_06535, K3U95_26640.

Reaction sequence 35
1. L-Glutamate + L-Cysteine <=> gamma-L-Glutamyl-L-cysteine. ATP + L-Glutamate + L-Cysteine <=> ADP + Orthophosphate + gamma-L-Glutamyl-L-cysteine (R00894, EC 6.3.2.2). Catalysed by glutamate---cysteine ligase: egtA (K3U95_26785); glutamate---cysteine ligase / carboxylate-amine ligase: K3U95_04125, K3U95_23415.
2. New starting compound: L-Histidine <=> Hercynine. L-Histidine + 3 S-Adenosyl-L-methionine + H+ <=> Hercynine + 3 S-Adenosyl-L-homocysteine (R01169, EC 2.1.1.44). Catalysed by L-histidine Nalpha-methyltransferase: egtD (K3U95_26770).
3. gamma-L-Glutamyl-L-cysteine + Hercynine <=> gamma-L-Glutamyl-S-(hercyn-2-yl)-L-cysteine S-oxide. Hercynine + gamma-L-Glutamyl-L-cysteine + Oxygen <=> gamma-L-Glutamyl-S-(hercyn-2-yl)-L-cysteine S-oxide + H2O (R11013, EC 1.14.99.50). Catalysed by gamma-glutamyl hercynylcysteine S-oxide synthase: egtB (K3U95_26780).
4. gamma-L-Glutamyl-S-(hercyn-2-yl)-L-cysteine S-oxide <=> S-(Hercyn-2-yl)-L-cysteine S-oxide. gamma-L-Glutamyl-S-(hercyn-2-yl)-L-cysteine S-oxide + H2O <=> S-(Hercyn-2-yl)-L-cysteine S-oxide + L-Glutamate (R11021, EC 3.5.1.118). Catalysed by gamma-glutamyl hercynylcysteine S-oxide hydrolase: egtC (K3U95_26775).
5. S-(Hercyn-2-yl)-L-cysteine S-oxide <=> Ergothioneine. S-(Hercyn-2-yl)-L-cysteine S-oxide + Reduced acceptor <=> Ergothioneine + Pyruvate + Ammonia + Acceptor (R11023, EC 4.4.1.36). Catalysed by hercynylcysteine S-oxide lyase: egtE (K3U95_26765).

Reaction sequence 36
1. Decaprenol phosphate + UDP-N-acetyl-D-glucosamine <=> GlcNAc-pyrophosphoryldecaprenol. UDP-N-acetyl-D-glucosamine + Decaprenol phosphate <=> UMP + GlcNAc-pyrophosphoryldecaprenol (R12075, EC 2.7.8.35). Catalysed by UDP-GlcNAc:undecaprenyl-phosphate/decaprenyl-phosphate GlcNAc-1-phosphate transferase: K3U95_08570.
2. GlcNAc-pyrophosphoryldecaprenol + dTDP-L-rhamnose <=> Rhamnosyl-N-acetyl-glucosaminyl-decaprenyl diphosphate. dTDP-L-rhamnose + GlcNAc-pyrophosphoryldecaprenol <=> dTDP + Rhamnosyl-N-acetyl-glucosaminyl-decaprenyl diphosphate (R12077, EC 2.4.1.289). Catalysed by N-acetylglucosaminyl-diphospho-decaprenol L-rhamnosyltransferase: K3U95_20465.
3. Rhamnosyl-N-acetyl-glucosaminyl-decaprenyl diphosphate + UDP-alpha-D-galactofuranose <=> Glycolipid 3. UDP-alpha-D-galactofuranose + Rhamnosyl-N-acetyl-glucosaminyl-decaprenyl diphosphate <=> UDP + Glycolipid 3 (R12078, EC 2.4.1.287). Catalysed by rhamnopyranosyl-N-acetylglucosaminyl-diphospho-decaprenol beta-1,3/1,4-galactofuranosyltransferase: K3U95_27390.
4. Glycolipid 3 <=> Glycolipid 4. UDP-alpha-D-galactofuranose + Glycolipid 3 <=> UDP + Glycolipid 4 (R12079, EC 2.4.1.287). Catalysed by rhamnopyranosyl-N-acetylglucosaminyl-diphospho-decaprenol beta-1,3/1,4-galactofuranosyltransferase: K3U95_27390.
5. Glycolipid 4 <=> Glycolipid 5. UDP-alpha-D-galactofuranose + Glycolipid 4 <=> UDP + Glycolipid 5 (R12080, EC 2.4.1.288). Catalysed by galactofuranosylgalactofuranosylrhamnosyl-N-acetylglucosaminyl-diphospho-decaprenol beta-1,5/1,6-galactofuranosyltransferase: K3U95_27570.

Reaction sequence 37
1. L-Glutamate <=> 4-Aminobutanoate. L-Glutamate <=> 4-Aminobutanoate + CO2 (R00261, EC 4.1.1.15). Catalysed by glutamate decarboxylase: K3U95_07060.
2. 4-Aminobutanoate <=> Succinate semialdehyde. 4-Aminobutanoate + 2-Oxoglutarate <=> Succinate semialdehyde + L-Glutamate (R01648, EC 2.6.1.19). Catalysed by 4-aminobutyrate aminotransferase / (S)-3-amino-2-methylpropionate transaminase / 5-aminovalerate transaminase: gabT (K3U95_02840), gabT (K3U95_06985), gabT (K3U95_11080).
3. Succinate semialdehyde <=> Succinate. Succinate semialdehyde + NAD+ + H2O <=> Succinate + NADH + H+ (R00713, EC 1.2.1.16). Catalysed by succinate-semialdehyde dehydrogenase / glutarate-semialdehyde dehydrogenase: K3U95_02845, K3U95_06930, K3U95_23200, K3U95_24970, K3U95_27095, K3U95_27790. Alternatively: Succinate semialdehyde + NADP+ + H2O <=> Succinate + NADPH + H+ (R00714, EC 1.2.1.16, 1.2.1.79). Catalysed by succinate-semialdehyde dehydrogenase / glutarate-semialdehyde dehydrogenase: K3U95_02845, K3U95_06930, K3U95_23200, K3U95_24970, K3U95_27095, K3U95_27790.

Reaction sequence 38
1. IMP <=> N6-(1,2-Dicarboxyethyl)-AMP. GTP + IMP + L-Aspartate <=> GDP + Orthophosphate + N6-(1,2-Dicarboxyethyl)-AMP (R01135, EC 6.3.4.4). Catalysed by adenylosuccinate synthase: K3U95_03670.
2. N6-(1,2-Dicarboxyethyl)-AMP <=> AMP. N6-(1,2-Dicarboxyethyl)-AMP <=> Fumarate + AMP (R01083, EC 4.3.2.2). Catalysed by adenylosuccinate lyase: purB.
3. AMP <=> ADP. ATP + AMP <=> 2 ADP (R00127, EC 2.7.4.3). Catalysed by adenylate kinase: K3U95_06505.
4. ADP <=> ATP. ATP + NDP <=> ADP + Nucleoside triphosphate (R00331, EC 2.7.4.6). Catalysed by nucleoside-diphosphate kinase: ndk.

Reaction sequence 39
1. Glycine + Lipoylprotein <=> [Protein]-S8-aminomethyldihydrolipoyllysine + CO2 (R03425, EC 1.4.4.2). Catalysed by glycine cleavage system P protein (glycine dehydrogenase): gcvP (K3U95_14030).
2. [Protein]-S8-aminomethyldihydrolipoyllysine + Tetrahydrofolate <=> Dihydrolipoylprotein + 5,10-Methylenetetrahydrofolate + Ammonia (R04125, EC 2.1.2.10). Catalysed by glycine cleavage system T protein (aminomethyltransferase): gcvT (K3U95_15665).
3. Dihydrolipoylprotein <=> Lipoylprotein. Dihydrolipoylprotein + NAD+ <=> Lipoylprotein + NADH + H+ (R03815, EC 1.8.1.4). Catalysed by dihydrolipoyl dehydrogenase: lpdA.
4. From the substrate of step 2: Glycine + Tetrahydrofolate <=> Ammonia + 5,10-Methylenetetrahydrofolate. Glycine + Tetrahydrofolate + NAD+ <=> 5,10-Methylenetetrahydrofolate + Ammonia + CO2 + NADH + H+ (R01221, EC 1.4.1.27). Catalysed by glycine cleavage system P protein (glycine dehydrogenase): gcvP; dihydrolipoyl dehydrogenase: lpdA; glycine cleavage system T protein (aminomethyltransferase): gcvT; glycine cleavage system H protein: gcvH (K3U95_14055).

Reaction sequence 40
1. 3-Methyl-2-oxobutanoic acid + Acetyl-CoA <=> alpha-Isopropylmalate. alpha-Isopropylmalate + CoA <=> Acetyl-CoA + 3-Methyl-2-oxobutanoic acid + H2O (R01213, EC 2.3.3.13). Catalysed by 2-isopropylmalate synthase: K3U95_12375, leuA (K3U95_26900).
2. alpha-Isopropylmalate => (2R,3S)-3-Isopropylmalate. alpha-Isopropylmalate <=> 2-Isopropylmaleate + H2O (R03968, EC 4.2.1.33). Catalysed by 3-isopropylmalate/(R)-2-methylmalate dehydratase large subunit: K3U95_02355, leuC (K3U95_18290); 3-isopropylmalate/(R)-2-methylmalate dehydratase small subunit: K3U95_02350, leuD (K3U95_18285). Then: (2R,3S)-3-Isopropylmalate <=> 2-Isopropylmaleate + H2O (R04001, EC 4.2.1.33). Catalysed by 3-isopropylmalate/(R)-2-methylmalate dehydratase large subunit: K3U95_02355, leuC; 3-isopropylmalate/(R)-2-methylmalate dehydratase small subunit: K3U95_02350, leuD.
3. (2R,3S)-3-Isopropylmalate <=> 4-Methyl-2-oxopentanoate. (2R,3S)-3-Isopropylmalate + NAD+ <=> (2S)-2-Isopropyl-3-oxosuccinate + NADH + H+ (R04426, EC 1.1.1.85). Catalysed by 3-isopropylmalate dehydrogenase: K3U95_12700, K3U95_18340. Then: 4-Methyl-2-oxopentanoate + CO2 <=> (2S)-2-Isopropyl-3-oxosuccinate (R01652). Non-enzymatic.

Reaction sequence 41
1. D-Glucose 1-phosphate <=> dTDP-glucose. dTTP + D-Glucose 1-phosphate <=> Diphosphate + dTDP-glucose (R02328, EC 2.7.7.24). Catalysed by glucose-1-phosphate thymidylyltransferase: rfbA (K3U95_00200).
2. dTDP-glucose <=> dTDP-4-oxo-6-deoxy-D-glucose. dTDP-glucose <=> dTDP-4-oxo-6-deoxy-D-glucose + H2O (R06513, EC 4.2.1.46). Catalysed by dTDP-glucose 4,6-dehydratase: rfbB (K3U95_06665), K3U95_20735.
3. dTDP-4-oxo-6-deoxy-D-glucose <=> dTDP-4-dehydro-beta-L-rhamnose (R06514, EC 5.1.3.13). Catalysed by dTDP-4-dehydrorhamnose 3,5-epimerase: K3U95_04665, K3U95_06660.
4. dTDP-4-dehydro-beta-L-rhamnose <=> dTDP-L-rhamnose. dTDP-L-rhamnose + NADP+ <=> dTDP-4-dehydro-beta-L-rhamnose + NADPH + H+ (R02777, EC 1.1.1.133). Catalysed by dTDP-4-dehydrorhamnose reductase: rfbD (K3U95_20470).

Reaction sequence 42 (genes listed for only part of it)
1. D-Glucose 1-phosphate <=> UDP-glucose. UTP + D-Glucose 1-phosphate <=> Diphosphate + UDP-glucose (R00289, EC 2.7.7.9). Catalysed by UTP--glucose-1-phosphate uridylyltransferase: K3U95_22850, K3U95_26830.
2. UDP-glucose <=> Amylose. UDP-glucose + Amylose <=> UDP + Amylose (R00292, EC 2.4.1.11). Catalysed by glycogen synthase: K3U95_18515.
3. From the substrate of step 1: D-Glucose 1-phosphate <=> ADP-glucose. ATP + D-Glucose 1-phosphate <=> Diphosphate + ADP-glucose (R00948, EC 2.7.7.27). Catalysed by glucose-1-phosphate adenylyltransferase: glgC (K3U95_21180).
4. ADP-glucose <=> Amylose. Reaction R02421. No gene is listed for this step.
5. Amylose <=> Starch (R02110, EC 2.4.1.18). Catalysed by 1,4-alpha-glucan branching enzyme: glgB (K3U95_08695); 1,4-alpha-glucan branching enzyme: K3U95_18510.

Reaction sequence 43
1. Octanoyl-[acp] <=> [Lipoyl-carrier protein E2]-N6-octanoyl-L-lysine. Octanoyl-[acp] + Lipoyl-carrier protein E2 <=> [Lipoyl-carrier protein E2]-N6-octanoyl-L-lysine + Acyl-carrier protein (R12427, EC 2.3.1.181). Catalysed by lipoyl(octanoyl) transferase: lipB (K3U95_15705).
2. [Lipoyl-carrier protein E2]-N6-octanoyl-L-lysine <=> Enzyme N6-(dihydrolipoyl)lysine. [Lipoyl-carrier protein E2]-N6-octanoyl-L-lysine + [Fe-S] cluster scaffold protein carrying a [4Fe-4S]2+ cluster + 2 S-Adenosyl-L-methionine + 2 Reduced [2Fe-2S] ferredoxin + 8 H+ <=> Enzyme N6-(dihydrolipoyl)lysine + [Fe-S] cluster scaffold protein + 2 Hydrogen sulfide + 4 Fe2+ + 2 L-Methionine + 2 5'-Deoxyadenosine + 2 Oxidized [2Fe-2S] ferredoxin (R12423, EC 2.8.1.8). Catalysed by lipoyl synthase: lipA (K3U95_15710).
3. From the substrate of step 1: Octanoyl-[acp] <=> [Glycine cleavage system H]-N6-octanoyl-L-lysine. Octanoyl-[acp] + Glycine cleavage system H <=> [Glycine cleavage system H]-N6-octanoyl-L-lysine + Acyl-carrier protein (R12428, EC 2.3.1.181). Catalysed by lipoyl(octanoyl) transferase: lipB.
4. [Glycine cleavage system H]-N6-octanoyl-L-lysine <=> Dihydrolipoylprotein. [Glycine cleavage system H]-N6-octanoyl-L-lysine + [Fe-S] cluster scaffold protein carrying a [4Fe-4S]2+ cluster + 2 S-Adenosyl-L-methionine + 2 Reduced [2Fe-2S] ferredoxin + 8 H+ <=> Dihydrolipoylprotein + [Fe-S] cluster scaffold protein + 2 Hydrogen sulfide + 4 Fe2+ + 2 L-Methionine + 2 5'-Deoxyadenosine + 2 Oxidized [2Fe-2S] ferredoxin (R12424, EC 2.8.1.8). Catalysed by lipoyl synthase: lipA.

Reaction sequence 44
1. L-Ornithine <=> L-Glutamate 5-semialdehyde. L-Ornithine + 2-Oxoglutarate <=> L-Glutamate 5-semialdehyde + L-Glutamate (R00667, EC 2.6.1.13). Catalysed by ornithine--oxo-acid transaminase: rocD (K3U95_06165).
2. L-Glutamate 5-semialdehyde <=> (S)-1-Pyrroline-5-carboxylate. L-Glutamate 5-semialdehyde <=> (S)-1-Pyrroline-5-carboxylate + H2O (R03314). Non-enzymatic.
3. (S)-1-Pyrroline-5-carboxylate <=> L-Proline. L-Proline + NAD+ <=> (S)-1-Pyrroline-5-carboxylate + NADH + H+ (R01248, EC 1.5.1.2). Catalysed by pyrroline-5-carboxylate reductase: proC (K3U95_04780). Alternatively: L-Proline + NADP+ <=> (S)-1-Pyrroline-5-carboxylate + NADPH + H+ (R01251, EC 1.5.1.2). Catalysed by pyrroline-5-carboxylate reductase: proC.
4. L-Proline <=> (S)-1-Pyrroline-5-carboxylate. L-Proline + Quinone <=> (S)-1-Pyrroline-5-carboxylate + Hydroquinone (R01253, EC 1.5.5.2). Catalysed by proline dehydrogenase: K3U95_21290.

Reaction sequence 45
1. 3-Phospho-D-glycerate <=> 3-Phosphonooxypyruvate. 3-Phospho-D-glycerate + NAD+ <=> 3-Phosphonooxypyruvate + NADH + H+ (R01513, EC 1.1.1.95). Catalysed by D-3-phosphoglycerate dehydrogenase / 2-oxoglutarate reductase: serA (K3U95_18345).
2. 3-Phosphonooxypyruvate <=> O-Phospho-L-serine. O-Phospho-L-serine + 2-Oxoglutarate <=> 3-Phosphonooxypyruvate + L-Glutamate (R04173, EC 2.6.1.52). Catalysed by phosphoserine aminotransferase: serC (K3U95_23935).
3. O-Phospho-L-serine <=> L-Serine. O-Phospho-L-serine + H2O <=> L-Serine + Orthophosphate (R00582, EC 3.1.3.3). Catalysed by phosphoserine phosphatase: serB (K3U95_18590).

Reaction sequence 46
1. L-Glutamate <=> L-Glutamyl 5-phosphate. ATP + L-Glutamate <=> ADP + L-Glutamyl 5-phosphate (R00239, EC 2.7.2.11). Catalysed by glutamate 5-kinase: proB (K3U95_10340).
2. L-Glutamyl 5-phosphate <=> L-Glutamate 5-semialdehyde. L-Glutamate 5-semialdehyde + Orthophosphate + NADP+ <=> L-Glutamyl 5-phosphate + NADPH + H+ (R03313, EC 1.2.1.41). Catalysed by glutamate-5-semialdehyde dehydrogenase: K3U95_10375.
3. L-Glutamate 5-semialdehyde <=> (S)-1-Pyrroline-5-carboxylate. L-Glutamate 5-semialdehyde <=> (S)-1-Pyrroline-5-carboxylate + H2O (R03314). Non-enzymatic.
4. (S)-1-Pyrroline-5-carboxylate <=> L-Proline. Reaction R01251 (proC), as in step 3 of reaction sequence 44.

Reaction sequence 47
1. Propanoyl-CoA <=> (S)-Methylmalonyl-CoA. ATP + Propanoyl-CoA + HCO3- <=> ADP + Orthophosphate + (S)-Methylmalonyl-CoA (R01859, EC 6.4.1.3). Catalysed by acetyl-CoA/propionyl-CoA/long-chain acyl-CoA carboxylase, biotin carboxylase, biotin carboxyl carrier protein: K3U95_20590; acetyl-CoA/propionyl-CoA carboxylase carboxyl transferase subunit: K3U95_16005; propionyl-CoA/long-chain acyl-CoA carboxylase carboxyl transferase subunit: K3U95_20545; acyl-CoA carboxylase epsilon subunit: K3U95_20550.
2. (S)-Methylmalonyl-CoA <=> (R)-Methylmalonyl-CoA. (R)-Methylmalonyl-CoA <=> (S)-Methylmalonyl-CoA (R02765, EC 5.1.99.1). Catalysed by methylmalonyl-CoA/ethylmalonyl-CoA epimerase: mce (K3U95_08675).
3. (R)-Methylmalonyl-CoA <=> Succinyl-CoA (R00833, EC 5.4.99.2). Catalysed by methylmalonyl-CoA mutase: mutA (K3U95_12035), scpA (K3U95_12040); methylmalonyl-CoA mutase, N-terminal domain: K3U95_08960; methylmalonyl-CoA mutase, C-terminal domain: K3U95_08965.

Reaction sequence 48
1. Nitrate <=> Nitrite. Nitrite + Acceptor + H2O <=> Nitrate + Reduced acceptor (R00798, EC 1.7.99.-). Catalysed by nitrate reductase / nitrite oxidoreductase, alpha subunit: K3U95_21435, K3U95_25290; nitrate reductase / nitrite oxidoreductase, beta subunit: narH (K3U95_21430), narH (K3U95_25295); nitrate reductase gamma subunit: narI (K3U95_21420), narI (K3U95_25305). Alternatively: Nitrate + Hydroquinone <=> Nitrite + Quinone + H2O (R09497, EC 1.7.5.1). Catalysed by nitrate reductase / nitrite oxidoreductase, alpha subunit: K3U95_21435, K3U95_25290; nitrate reductase / nitrite oxidoreductase, beta subunit: narH; nitrate reductase gamma subunit: narI.
2. Nitrite <=> Ammonia. Ammonia + 3 NAD+ + 2 H2O <=> Nitrite + 3 NADH + 3 H+ (R00787, EC 1.7.1.15). Catalysed by nitrite reductase (NADH) large subunit: nirB (K3U95_01735); nitrite reductase (NADH) small subunit: nirD (K3U95_01740).

Reaction sequence 49
1. Pyruvate + Thiamin diphosphate => 2-(alpha-Hydroxyethyl)thiamine diphosphate. Pyruvate + Thiamin diphosphate <=> 2-(alpha-Hydroxyethyl)thiamine diphosphate + CO2 (R00014, EC 1.2.4.1, 2.2.1.6). Catalysed by pyruvate dehydrogenase E1 component: aceE (K3U95_15975); acetolactate synthase I/II/III large subunit: K3U95_06525, K3U95_07540, K3U95_16120, K3U95_18380; acetolactate synthase I/III small subunit: ilvN.
2. 2-(alpha-Hydroxyethyl)thiamine diphosphate + Enzyme N6-(lipoyl)lysine <=> [Dihydrolipoyllysine-residue acetyltransferase] S-acetyldihydrolipoyllysine + Thiamin diphosphate (R03270, EC 1.2.4.1). Catalysed by pyruvate dehydrogenase E1 component: aceE.
3. [Dihydrolipoyllysine-residue acetyltransferase] S-acetyldihydrolipoyllysine => Acetyl-CoA + Enzyme N6-(dihydrolipoyl)lysine. Acetyl-CoA + Enzyme N6-(dihydrolipoyl)lysine <=> CoA + [Dihydrolipoyllysine-residue acetyltransferase] S-acetyldihydrolipoyllysine (R02569, EC 2.3.1.12). Catalysed by pyruvate dehydrogenase E2 component (dihydrolipoyllysine-residue acetyltransferase): sucB (K3U95_15695).
Alternative to steps 1-3: Pyruvate <=> Acetyl-CoA. Pyruvate + CoA + NAD+ <=> Acetyl-CoA + CO2 + NADH + H+ (R00209, EC 1.2.1.104). Catalysed by pyruvate dehydrogenase E1 component: aceE; dihydrolipoyl dehydrogenase: lpdA; pyruvate dehydrogenase E2 component (dihydrolipoyllysine-residue acetyltransferase): sucB. Alternatively: 2 Reduced ferredoxin + Acetyl-CoA + CO2 + 2 H+ <=> 2 Oxidized ferredoxin + Pyruvate + CoA (R01196, EC 1.2.7.11). Catalysed by 2-oxoglutarate/2-oxoacid ferredoxin oxidoreductase subunit alpha: K3U95_10250; 2-oxoglutarate/2-oxoacid ferredoxin oxidoreductase subunit beta: K3U95_10255.
4. Enzyme N6-(dihydrolipoyl)lysine <=> Enzyme N6-(lipoyl)lysine. Reaction R07618 (lpdA), as in step 6 of reaction sequence 3.

Reaction sequence 50
1. Phosphatidate <=> CDP-diacylglycerol. CTP + Phosphatidate <=> Diphosphate + CDP-diacylglycerol (R01799, EC 2.7.7.41). Catalysed by phosphatidate cytidylyltransferase: K3U95_17830.
2. CDP-diacylglycerol <=> Phosphatidylserine. CDP-diacylglycerol + L-Serine <=> CMP + Phosphatidylserine (R01800, EC 2.7.8.8). Catalysed by CDP-diacylglycerol---serine O-phosphatidyltransferase: pssA (K3U95_04245).
3. Phosphatidylserine <=> Phosphatidylethanolamine. Phosphatidylserine <=> Phosphatidylethanolamine + CO2 (R02055, EC 4.1.1.65). Catalysed by phosphatidylserine decarboxylase: K3U95_04250.

Reaction sequence 51
1. D-Fructose 6-phosphate <=> D-Mannose 6-phosphate. D-Mannose 6-phosphate <=> D-Fructose 6-phosphate (R00772, EC 5.3.1.8). Catalysed by mannose-6-phosphate isomerase: manA (K3U95_20410).
2. D-Mannose 6-phosphate <=> D-Mannose 1-phosphate (R01818, EC 5.4.2.8). Catalysed by phosphomannomutase: K3U95_08005, K3U95_20420.
3. D-Mannose 1-phosphate <=> GDP-mannose. GTP + D-Mannose 1-phosphate <=> Diphosphate + GDP-mannose (R00885, EC 2.7.7.13). Catalysed by mannose-1-phosphate guanylyltransferase: K3U95_20460.

Reaction sequence 52
1. L-Serine + L-Homocysteine <=> L-Cystathionine. L-Serine + L-Homocysteine <=> L-Cystathionine + H2O (R01290, EC 4.2.1.22). Catalysed by cystathionine beta-synthase: K3U95_22045.
2. L-Cystathionine <=> L-Cysteine. L-Cystathionine + H2O <=> L-Cysteine + Ammonia + 2-Oxobutanoate (R01001, EC 4.4.1.1). Catalysed by cystathionine gamma-lyase: K3U95_18255.

Reaction sequence 53
1. Acetyl-CoA <=> Acetyl phosphate. Acetyl-CoA + Orthophosphate <=> CoA + Acetyl phosphate (R00230, EC 2.3.1.8). Catalysed by phosphate acetyltransferase: pta (K3U95_03800).
2. Acetyl phosphate <=> Acetate. ATP + Acetate <=> ADP + Acetyl phosphate (R00315, EC 2.7.2.1). Catalysed by acetate kinase: K3U95_03805.

Reaction sequence 54
1. UDP-glucose <=> UDP-alpha-D-galactose (R00291, EC 5.1.3.2). Catalysed by UDP-glucose 4-epimerase: K3U95_04795, K3U95_26225.
2. UDP-alpha-D-galactose <=> UDP-alpha-D-galactofuranose (R00505, EC 5.4.99.9). Catalysed by UDP-galactopyranose mutase: glf (K3U95_27575).

Reaction sequence 55 (genes listed for only part of it)
1. Acetyl-CoA <=> Malonyl-CoA. Reaction R00742 (K3U95_20190, K3U95_20590, K3U95_16005), as in step 1 of reaction sequence 34.
2. Malonyl-CoA + Acyl-carrier protein <=> Malonyl-[acyl-carrier protein]. Reaction R01626 (K3U95_06020, K3U95_15985, K3U95_09645), as in step 2 of reaction sequence 34.
3. Long-chain acyl-CoA + Malonyl-[acyl-carrier protein] => Long-chain 3-oxoacyl-[acyl-carrier protein]. Reaction R13257. No gene is listed for this step.
4. From the product of step 2: Long-chain acyl-[acyl-carrier protein] + Malonyl-[acyl-carrier protein] => Long-chain 3-oxoacyl-[acyl-carrier protein]. Long-chain acyl-[acyl-carrier protein] + Malonyl-[acyl-carrier protein] <=> Long-chain 3-oxoacyl-[acyl-carrier protein] + CO2 + Acyl-carrier protein (R13258, EC 2.3.1.293). Catalysed by meromycolic acid 3-oxoacyl-[acyl-carrier protein] synthase I: K3U95_15995.
5. Long-chain 3-oxoacyl-[acyl-carrier protein] => Long-chain (3R)-3-hydroxyacyl-[acyl-carrier protein]. Long-chain (3R)-3-hydroxyacyl-[acyl-carrier protein] + NADP+ <=> Long-chain 3-oxoacyl-[acyl-carrier protein] + NADPH + H+ (R13259, EC 1.1.1.-). Catalysed by meromycolic acid 3-oxoacyl-[acyl-carrier protein] reductase: K3U95_12000.
6. Long-chain (3R)-3-hydroxyacyl-[acyl-carrier protein] => Long-chain trans-2-enoyl-[acyl-carrier protein]. Long-chain (3R)-3-hydroxyacyl-[acyl-carrier protein] <=> Long-chain trans-2-enoyl-[acyl-carrier protein] + H2O (R13260, EC 4.2.1.-). Catalysed by meromycolic acid (3R)-3-hydroxyacyl-[acyl-carrier protein] dehydratase HadA: hadA (K3U95_05910); meromycolic acid (3R)-3-hydroxyacyl-[acyl-carrier protein] dehydratase HadB: hadB (K3U95_05915).
7. Long-chain trans-2-enoyl-[acyl-carrier protein] => Long-chain acyl-[acyl-carrier protein]. Long-chain acyl-[acyl-carrier protein] + NAD+ <=> Long-chain trans-2-enoyl-[acyl-carrier protein] + NADH + H+ (R13261, EC 1.3.1.118). Catalysed by meromycolic acid enoyl-[acyl-carrier protein] reductase: fabI (K3U95_12005).
8. From the product of step 2: Very-long-chain acyl-[acyl-carrier protein] + Malonyl-[acyl-carrier protein] => Very-long-chain 3-oxoacyl-[acyl-carrier protein]. Very-long-chain acyl-[acyl-carrier protein] + Malonyl-[acyl-carrier protein] <=> Very-long-chain 3-oxoacyl-[acyl-carrier protein] + CO2 + Acyl-carrier protein (R13262, EC 2.3.1.293). Catalysed by meromycolic acid 3-oxoacyl-[acyl-carrier protein] synthase I: K3U95_15995.
9. Very-long-chain 3-oxoacyl-[acyl-carrier protein] => Very-long-chain (3R)-3-hydroxyacyl-[acyl-carrier protein]. Very-long-chain (3R)-3-hydroxyacyl-[acyl-carrier protein] + NADP+ <=> Very-long-chain 3-oxoacyl-[acyl-carrier protein] + NADPH + H+ (R13263, EC 1.1.1.-). Catalysed by meromycolic acid 3-oxoacyl-[acyl-carrier protein] reductase: K3U95_12000.
10. Very-long-chain (3R)-3-hydroxyacyl-[acyl-carrier protein] => Very-long-chain trans-2-enoyl-[acyl-carrier protein]. Very-long-chain (3R)-3-hydroxyacyl-[acyl-carrier protein] <=> Very-long-chain trans-2-enoyl-[acyl-carrier protein] + H2O (R13264, EC 4.2.1.-). Catalysed by meromycolic acid (3R)-3-hydroxyacyl-[acyl-carrier protein] dehydratase HadA: hadA; meromycolic acid (3R)-3-hydroxyacyl-[acyl-carrier protein] dehydratase HadB: hadB.
11. Very-long-chain trans-2-enoyl-[acyl-carrier protein] => Very-long-chain acyl-[acyl-carrier protein]. Very-long-chain acyl-[acyl-carrier protein] + NAD+ <=> Very-long-chain trans-2-enoyl-[acyl-carrier protein] + NADH + H+ (R13265, EC 1.3.1.118). Catalysed by meromycolic acid enoyl-[acyl-carrier protein] reductase: fabI.
12. From the product of step 2: Ultra-long-chain mono-unsaturated acyl-[acyl-carrier protein] + Malonyl-[acyl-carrier protein] <=> Ultra-long-chain mono-unsaturated 3-oxo-fatty acyl-[acyl-carrier protein]. Ultra-long-chain mono-unsaturated acyl-[acyl-carrier protein] + Malonyl-[acyl-carrier protein] <=> Ultra-long-chain mono-unsaturated 3-oxo-fatty acyl-[acyl-carrier protein] + CO2 + Acyl-carrier protein (R13266, EC 2.3.1.293). Catalysed by meromycolic acid 3-oxoacyl-[acyl-carrier protein] synthase I: K3U95_15995.
13. Ultra-long-chain mono-unsaturated 3-oxo-fatty acyl-[acyl-carrier protein] <=> Ultra-long-chain mono-unsaturated (3R)-3-hydroxyacyl-[acyl-carrier protein]. Ultra-long-chain mono-unsaturated (3R)-3-hydroxyacyl-[acyl-carrier protein] + NADP+ <=> Ultra-long-chain mono-unsaturated 3-oxo-fatty acyl-[acyl-carrier protein] + NADPH + H+ (R13267, EC 1.1.1.-). Catalysed by meromycolic acid 3-oxoacyl-[acyl-carrier protein] reductase: K3U95_12000.
14. Ultra-long-chain mono-unsaturated (3R)-3-hydroxyacyl-[acyl-carrier protein] <=> Ultra-long-chain mono-unsaturated trans-2-enoyl-[acyl-carrier protein]. Ultra-long-chain mono-unsaturated (3R)-3-hydroxyacyl-[acyl-carrier protein] <=> Ultra-long-chain mono-unsaturated trans-2-enoyl-[acyl-carrier protein] + H2O (R13268, EC 4.2.1.-). Catalysed by meromycolic acid (3R)-3-hydroxyacyl-[acyl-carrier protein] dehydratase HadA: hadA; meromycolic acid (3R)-3-hydroxyacyl-[acyl-carrier protein] dehydratase HadB: hadB.
15. Ultra-long-chain mono-unsaturated trans-2-enoyl-[acyl-carrier protein] <=> Ultra-long-chain mono-unsaturated acyl-[acyl-carrier protein]. Ultra-long-chain mono-unsaturated acyl-[acyl-carrier protein] + NAD+ <=> Ultra-long-chain mono-unsaturated trans-2-enoyl-[acyl-carrier protein] + NADH + H+ (R13269, EC 1.3.1.118). Catalysed by meromycolic acid enoyl-[acyl-carrier protein] reductase: fabI.
16. From the product of step 2: Ultra-long-chain di-unsaturated acyl-[acyl-carrier protein] + Malonyl-[acyl-carrier protein] <=> Ultra-long-chain di-unsaturated 3-oxo-fatty acyl-[acyl-carrier protein]. Ultra-long-chain di-unsaturated acyl-[acyl-carrier protein] + Malonyl-[acyl-carrier protein] <=> Ultra-long-chain di-unsaturated 3-oxo-fatty acyl-[acyl-carrier protein] + CO2 + Acyl-carrier protein (R13270, EC 2.3.1.294). Catalysed by meromycolic acid 3-oxoacyl-[acyl-carrier protein] synthase II: K3U95_05495, K3U95_16000.
17. Ultra-long-chain di-unsaturated 3-oxo-fatty acyl-[acyl-carrier protein] <=> Ultra-long-chain di-unsaturated (3R)-3-hydroxyacyl-[acyl-carrier protein]. Ultra-long-chain di-unsaturated (3R)-3-hydroxyacyl-[acyl-carrier protein] + NADP+ <=> Ultra-long-chain di-unsaturated 3-oxo-fatty acyl-[acyl-carrier protein] + NADPH + H+ (R13271, EC 1.1.1.-). Catalysed by meromycolic acid 3-oxoacyl-[acyl-carrier protein] reductase: K3U95_12000.
18. Ultra-long-chain di-unsaturated (3R)-3-hydroxyacyl-[acyl-carrier protein] <=> Ultra-long-chain di-unsaturated trans-2-enoyl-[acyl-carrier protein]. Ultra-long-chain di-unsaturated (3R)-3-hydroxyacyl-[acyl-carrier protein] <=> Ultra-long-chain di-unsaturated trans-2-enoyl-[acyl-carrier protein] + H2O (R13272, EC 4.2.1.-). Catalysed by meromycolic acid (3R)-3-hydroxyacyl-[acyl-carrier protein] dehydratase HadB: hadB; meromycolic acid (3R)-3-hydroxyacyl-[acyl-carrier protein] dehydratase HadC: hadC (K3U95_05920); meromycolic acid (3R)-3-hydroxyacyl-[acyl-carrier protein] dehydratase HadD: K3U95_04805.
19. Ultra-long-chain di-unsaturated trans-2-enoyl-[acyl-carrier protein] <=> Ultra-long-chain di-unsaturated acyl-[acyl-carrier protein]. Ultra-long-chain di-unsaturated acyl-[acyl-carrier protein] + NAD+ <=> Ultra-long-chain di-unsaturated trans-2-enoyl-[acyl-carrier protein] + NADH + H+ (R13273, EC 1.3.1.118). Catalysed by meromycolic acid enoyl-[acyl-carrier protein] reductase: fabI.

This pathway is Metabolic pathways - Mycolicibacterium senegalense.
KEGG pathway msen01100
